Vitamins and Cofactor Biosynthesis in an organism or community that the file does not name
Subsystem of 946 (emmaatlls/git_repository_emma), a genome-scale metabolic model of an organism or community that the file does not name. It holds 5 reactions and 2 genes.
The model file names no subsystems; reactions are grouped by the subsystem or pathway that their identifiers have in BiGG, VMH, KEGG or MetaCyc, so a group may be only a fragment of its pathway.

1. Adenosylcobinamide-phosphate synthase, EC 6.3.1.10
   Adenosyl-cobyric acid + 1-Aminopropan-2-ol + ATP -> Adenosyl cobinamide + ADP + H+ + Phosphate  (cytosol)
   Genes: DJGOON_04272

2. Adenosylcobinamide-phosphate synthase, EC 6.3.1.10
   Adenosyl-cobyric acid + D-1-Aminopropan-2-ol O-phosphate + ATP -> Adenosyl cobinamide phosphate + ADP + H+ + Phosphate  (cytosol)
   Genes: DJGOON_04272

3. Hydroxymethylpyrimidine kinase (CTP)
   4-Amino-5-hydroxymethyl-2-methylpyrimidine + CTP -> 4-Amino-2-methyl-5-phosphomethylpyrimidine + CDP + H+  (cytosol)
   Genes: DJGOON_04186

4. Hydroxymethylpyrimidine kinase (UTP)
   4-Amino-5-hydroxymethyl-2-methylpyrimidine + UTP -> 4-Amino-2-methyl-5-phosphomethylpyrimidine + H+ + UDP  (cytosol)
   Genes: DJGOON_04186

5. Hydroxymethylpyrimidine kinase (GTP)
   4-Amino-5-hydroxymethyl-2-methylpyrimidine + GTP -> 4-Amino-2-methyl-5-phosphomethylpyrimidine + GDP + H+  (cytosol)
   Genes: DJGOON_04186